BUTANOATE METABOLISM in an organism or community that the file does not name
Subsystem of reduced_model_S33 (LewisLabUCSD/iCHO3K), a genome-scale metabolic model of an organism or community that the file does not name. It holds 5 reactions and 10 genes.

- FAD + butanoyl-coa -> FADH2 + crotonoyl-coa in the mitochondrion. Butanoyl-CoA:oxygen 2-oxidoreductase (EC 1.3.3.6, 1.3.8.1, 1.3.8.7), encoded by Acads or Acadm or Acadsb or Acad11 or Acad9.
- h2o + crotonoyl-coa <-> (r)-3-hydroxybutanoyl-coa(4-) in the mitochondrion. 3-hydroxybutyryl-CoA dehydratase, mitochondrial (EC 4.2.1.55), encoded by Echdc2.
- NAD+ + (r)-3-hydroxybutanoate <-> H+ + NADH + acetoacetate in the mitochondrion. (R)-3-Hydroxybutanoate:NAD+ oxidoreductase (EC 1.1.1.30), encoded by Bdh1 or Bdh1.
- FAD + 2-hydroxyglutarate -> 2-oxoglutarate + FADH2 in the mitochondrion. 2-Hydroxyglutarate:(acceptor) 2-oxidoreductase (EC 1.1.99.2), encoded by L2hgdh or D2hgdh.
- H+ + NADH + 2-oxoglutarate -> NAD+ + 2-hydroxyglutarate in the cytosol. HMR_0719, encoded by Phgdh.

Genes: Acads, Acadm, Acadsb, Acad11, Acad9, Echdc2, Bdh1, L2hgdh, D2hgdh, Phgdh